One subsystem of AGORA2 Enterococcus faecalis TX4000, a genome-scale metabolic model of Enterococcus faecalis TX4000, version 2.01: 27 reactions and 30 genes.

reaction | equation | compartment | EC | gene rule | PMID
4-amino-4-deoxychorismate synthase | chorismate + L-glutamine → 4-amino-4-deoxychorismate + L-glutamate | cytosol | 2.6.1.85 | - | -
4-aminobenzoate synthase | 4-amino-4-deoxychorismate → 4-Aminobenzoate + proton + Pyruvate | cytosol | 4.1.3.38 | WP_002375722.1 | -
dihydropteroate synthase | 2-Amino-4-hydroxy-6-hydroxymethyl-7,8-dihydropteridine + 4-Aminobenzoate → Dihydropteroate + Water | cytosol | 2.5.1.15 | (WP_002387594.1 or HMPREF9496_RS15095) or WP_002384516.1 | -
dihydrofolate synthase | ATP + Dihydropteroate + L-glutamate → ADP + 7,8-Dihydrofolate + proton + hydrogenphosphate | cytosol | 6.3.2.12 | 749493.3.154_11_19.peg | -
dihydrofolate reductase | 7,8-Dihydrofolate + Nicotinamide adenine dinucleotide phosphate ⇌ Folate + Nicotinamide adenine dinucleotide phosphate - reduced | cytosol | 1.5.1.3 | WP_002384507.1 or HMPREF9496_RS11800 or WP_002387881.1 | -
Dihydrofolate Reductase | 7,8-Dihydrofolate + proton + Nicotinamide adenine dinucleotide phosphate - reduced ⇌ Nicotinamide adenine dinucleotide phosphate + 5,6,7,8-Tetrahydrofolate | cytosol | 1.5.1.3 | 749493.3.1649_12.peg or 749493.3.2540_12.peg | -
5-Formyltetrahydrofolate:L-glutamate N-formiminotransferase | 5-formyltetrahydrofolate(2-) + L-glutamate ⇌ proton + N-Formyl-L-glutamate + 5,6,7,8-Tetrahydrofolate | cytosol | - | WP_002385205.1 or HMPREF9496_RS16690 | -
TetrahydrofolateL-glutamate gamma-ligase (ADP-forming) | ATP + L-glutamate + 5,6,7,8-Tetrahydrofolate → ADP + proton + hydrogenphosphate + Tetrahydrofolyl-[Glu](2) | cytosol | 6.3.2.17 | 749493.3.154_11_19.peg | -
Formate-Tetrahydrofolate Ligase | ATP + Formate + 5,6,7,8-Tetrahydrofolate → 10-Formyltetrahydrofolate + ADP + hydrogenphosphate | cytosol | 6.3.2.17 | WP_002388135.1 or HMPREF9496_RS11105 | -
Folylpolyglutamate Synthetase (10Fthf) | 10-Formyltetrahydrofolate + ATP + 4 L-glutamate → 10-formyltetrahydrofolate-[Glu](5) + ADP + 3 Water + proton + hydrogenphosphate | cytosol | 6.3.2.17 | HMPREF9496_RS04140 and HMPREF9496_RS04140 | -
Methenyltetrahydrofolate Cyclohydrolase | Water + 5,10-Methenyltetrahydrofolate ⇌ 10-Formyltetrahydrofolate + proton | cytosol | 3.5.4.9 | (HMPREF9496_RS11105 or WP_002388135.1) or (HMPREF9496_RS09800 and HMPREF9496_RS09800) | -
Glutamate formiminotransferase (EC 2.1.2.5) @ Glutamate formyltransferase | 5-Formiminotetrahydrofolate + L-glutamate ⇌ N-Formimidoyl-L-glutamate + proton + 5,6,7,8-Tetrahydrofolate | cytosol | 2.1.2.5 | WP_002385205.1 or HMPREF9496_RS16690 | -
Glycine Cleavage System | Glycine + Nicotinamide adenine dinucleotide + 5,6,7,8-Tetrahydrofolate → Carbon dioxide + 5,10-Methylenetetrahydrofolate + Nicotinamide adenine dinucleotide - reduced + Ammonium | cytosol | 2.1.2.10 | HMPREF9496_RS10840 or WP_002364081.1 | -
Methylenetetrahydrofolate Dehydrogenase (NADP) | 5,10-Methylenetetrahydrofolate + Nicotinamide adenine dinucleotide phosphate ⇌ 5,10-Methenyltetrahydrofolate + Nicotinamide adenine dinucleotide phosphate - reduced | cytosol | 1.5.1.5 | HMPREF9496_RS09800 and HMPREF9496_RS09800 | -
aminomethyltransferase | 5-formyltetrahydrofolate(2-) + proton ⇌ Water + 5,10-Methenyltetrahydrofolate | cytosol | - | HMPREF9496_RS10840 or WP_002364081.1 | -
rxn03005 | N2-Formyl-N1-(5-phospho-D-ribosyl)glycinamide + 2 proton + 5,6,7,8-Tetrahydrofolate ⇌ N1-(5-Phospho-D-ribosyl)glycinamide + Water + 5,10-Methenyltetrahydrofolate | cytosol | - | WP_002364081.1 or HMPREF9496_RS10840 | -
5-Methyltetrahydrofolate:NAD+ Oxidoreductase / Ec:1.5.1.20 | 5-Methyltetrahydrofolate + Nicotinamide adenine dinucleotide ⇌ 2 proton + 5,10-Methylenetetrahydrofolate + Nicotinamide adenine dinucleotide - reduced | cytosol | 1.5.1.20 | - | -
dihydropteroate synthase | 2-Amino-4-hydroxy-6-hydroxymethyl-7,8-dihydropteridine diphosphate + 4-Aminobenzoate → Dihydropteroate + Diphosphate | cytosol | 2.5.1.15 | 749493.3.2302.peg | -
alkaline phosphatase (Dihydroneopterin) | 7,8-dihydroneopterin 3-triphosphate(4-) + 3 Water → Dihydroneopterin + 2 proton + 3 hydrogenphosphate | cytosol | 3.1.3.1 | WP_002371704.1 or WP_002360109.1 or HMPREF9496_RS13345 | -
dihydroneopterin aldolase | Dihydroneopterin → 2-Amino-4-hydroxy-6-hydroxymethyl-7,8-dihydropteridine + glycolaldehyde | cytosol | 4.1.2.25 | 749493.3.2306_7.peg | -
2-amino-4-hydroxy-6-hydroxymethyldihydropteridine diphosphokinase | 2-Amino-4-hydroxy-6-hydroxymethyl-7,8-dihydropteridine + ATP → 2-Amino-4-hydroxy-6-hydroxymethyl-7,8-dihydropteridine diphosphate + AMP + proton | cytosol | 2.7.6.3 | 749493.3.2305.peg | -
Meso-diaminopimelate D-dehydrogenase | meso-2,6-Diaminoheptanedioate + Water + Nicotinamide adenine dinucleotide phosphate ⇌ proton + L-2-Amino-6-oxopimelate + Nicotinamide adenine dinucleotide phosphate - reduced + Ammonium | cytosol | 1.4.1.16 | 749493.3.1384.peg | -
5-Formethyltetrahydrofolate Cyclo-Ligase | 5-formyltetrahydrofolate(2-) + ATP → ADP + 5,10-Methenyltetrahydrofolate + hydrogenphosphate | cytosol | 6.3.3.2 | HMPREF9496_RS04595 or WP_002384041.1 | -
GTP 7, 8-8, 9-Dihydrolase | GTP + Water → Formamidopyrimidine nucleoside triphosphate | cytosol | 3.5.4.16 | HMPREF9496_RS15105 or (WP_002384673.1 or HMPREF9496_RS12770) | -
Formamidopyrimidine Nucleoside Triphosphate 7, 8-8, 9-Dihydrolase | Formamidopyrimidine nucleoside triphosphate + Water → 2,5-Diaminopyrimidine nucleoside triphosphate + Formate + proton | cytosol | 3.5.4.16 | HMPREF9496_RS15105 or (HMPREF9496_RS12770 or WP_002384673.1) | -
GTP 7, 8-8, 9-Dihydrolase | 2,5-Diaminopyrimidine nucleoside triphosphate → 2,5-Diamino-6-(5-triphosphoryl-3,4-trihydroxy-2-oxopentyl)- amino-4-oxopyrimidine | cytosol | 3.5.4.16 | HMPREF9496_RS15105 or (WP_002384673.1 or HMPREF9496_RS12770) | -
2-Amino-4-Hydroxy-6- (Erythro-1, 2, 3-Trihydroxypropyl) Dihydropteridine Triphosphate 7, 8-8, 9-Dihydrolase | 7,8-dihydroneopterin 3-triphosphate(4-) + Water → 2,5-Diamino-6-(5-triphosphoryl-3,4-trihydroxy-2-oxopentyl)- amino-4-oxopyrimidine | cytosol | 3.5.4.16 | HMPREF9496_RS15105 or (HMPREF9496_RS12770 or WP_002384673.1) | -

Genes: WP_002385205.1, HMPREF9496_RS16690, WP_002375722.1, WP_002371704.1, WP_002360109.1, HMPREF9496_RS13345, 749493.3.1384.peg, WP_002384507.1, HMPREF9496_RS11800, WP_002387881.1, 749493.3.1649_12.peg, 749493.3.2540_12.peg, 749493.3.154_11_19.peg, 749493.3.2306_7.peg, WP_002387594.1, HMPREF9496_RS15095, WP_002384516.1, 749493.3.2302.peg, HMPREF9496_RS10840, WP_002364081.1, HMPREF9496_RS04140, HMPREF9496_RS04595, WP_002384041.1, WP_002388135.1, HMPREF9496_RS11105, 749493.3.2305.peg, HMPREF9496_RS09800, HMPREF9496_RS15105, WP_002384673.1, HMPREF9496_RS12770

Subsystem: Folate metabolism